# RNA polymerase - Rhodococcoides fascians PBTS 2
KEGG pathway rhs03020
Organism: Rhodococcoides fascians PBTS 2 (Prokaryotes > Bacteria > Actinomycetota > Rhodococcoides)
Derived from the reference map by orthology, which does not show that the pathway is active here.
Class: Genetic Information Processing > Transcription

Genes
- rpoB (A3Q41_00391): DNA-directed RNA polymerase subunit beta [K03043; EC 2.7.7.6]
- rpoC (A3Q41_00390): DNA-directed RNA polymerase subunit beta' [K03046; EC 2.7.7.6]
- rpoA (A3Q41_03191): DNA-directed RNA polymerase subunit alpha [K03040; EC 2.7.7.6]
- rpoZ (A3Q41_03898): DNA-directed RNA polymerase subunit omega [K03060; EC 2.7.7.6]
